Organism: Saccharomyces cerevisiae
Category: Metabolite Pathway / Metabolic

## Reactions
1. Hydrogen Ion + Glycerone phosphate + NADPH => NADP + Glycerol 3-phosphate
2. (2E)-Hexadecenoyl-CoA + Glycerol 3-phosphate => Coenzyme A + 1-palmitoylglycerol 3-phosphate; catalyst: Glycerol-3-phosphate O-acyltransferase (GPT2, SCT1)
3. Palmityl-CoA + 1-palmitoylglycerol 3-phosphate => Coenzyme A + PA(15:0/15:1(11Z)); catalyst: oleoyl-CoA: lysophosphatidate acyltransferase (LOA1, ALE1, TGL4, SLC1, TGL5)
4. Transport: PA(15:0/15:1(11Z)) [Mitochondrial Outer Membrane] => PA(15:0/15:1(11Z)) [Inner Membrane]; transporter: Ups1/Mdm35p heterodimer (UPS1, MDM35)
5. Transport: PA(15:0/15:1(11Z)) [Endoplasmic Reticulum] => PA(15:0/15:1(11Z)) [Mitochondrial Outer Membrane]; transporter: ERMES COMPLEX (MMM1, MDM12, MDM10, MDM34)
6. PA(15:0/15:1(11Z)) + Cytidine triphosphate + Hydrogen Ion => CDP-DG(15:0/15:1(11Z)) + Pyrophosphate; catalyst: Phosphatidate cytidylyltransferase (CDS1, TAM41); EC 2.7.7.41
7. CDP-DG(15:0/15:1(11Z)) + Glycerol 3-phosphate => Cytidine monophosphate + Hydrogen Ion + PGP(15:0/15:1(11Z)); catalyst: CDP-diacylglycerol--glycerol-3-phosphate 3-phosphatidyltransferase (PGS1); EC 2.7.8.5
8. Water + PGP(15:0/15:1(11Z)) => PG(15:0/15:1(11Z)) + Phosphate; catalyst: Phosphatidylglycerophosphatase GEP4, mitochondrial (GEP4); EC 3.1.3.27
9. PG(15:0/15:1(11Z)) + CDP-DG(18:1(11Z)/24:0) => Cytidine monophosphate + CL(15:0/15:1(11Z)/18:1(11Z)/24:0) + Hydrogen Ion; catalyst: Cardiolipin synthase (CMP-forming) (CRD1); EC 2.7.8.41
10. CL(15:0/15:1(11Z)/18:1(11Z)/24:0) => CL(15:0/15:1(11Z)/18:1(11Z)/24:0) (the change is not specified)
11. CL(15:0/15:1(11Z)/18:1(11Z)/24:0) => 1-MLCL(0:0/16:0/16:0/16:0); catalyst: lipase Cldp1 (CENPK1137D_3078)
12. 1-MLCL(0:0/16:0/16:0/16:0) => 2-MLCL(16:0/16:0/16:0/0:0)
13. 2-MLCL(16:0/16:0/16:0/0:0) => 2-MLCL(16:0/16:0/16:0/0:0) (the change is not specified)
14. 2-MLCL(16:0/16:0/16:0/0:0) => CL(15:0/15:1(11Z)/18:1(11Z)/24:0); catalyst: transacylase Taz1p (CENPK1137D_1833)

## Proteins
Glycerol-3-phosphate O-acyltransferase 2 (GPT2, P36148); Glycerol-3-phosphate O-acyltransferase 1 (SCT1, P32784); acyl-CoA:lyso-phospholipid acyltransferase (ALE1, Q08548); Probable 1-acyl-sn-glycerol-3-phosphate acyltransferase (SLC1, P33333); Lipase 4 (TGL4, P36165); Lysophosphatidic acid:oleoyl-CoA acyltransferase 1 (LOA1, Q06508); Lipase 5 (TGL5, Q12043); CDP-diacylglycerol--glycerol-3-phosphate 3-phosphatidyltransferase (PGS1, P25578); Phosphatidate cytidylyltransferase, mitochondrial (TAM41, P53230); Phosphatidylglycerophosphatase GEP4, mitochondrial (GEP4, P38812); Protein UPS1, mitochondrial (UPS1, Q05776); Mitochondrial distribution and morphology protein 34 (MDM34, P53083); Phosphatidate cytidylyltransferase (CDS1, P38221); Mitochondrial distribution and morphology protein 35 (MDM35, O60200); Maintenance of mitochondrial morphology protein 1 (MMM1, P41800); Mitochondrial distribution and morphology protein 10 (MDM10, P18409); Mitochondrial distribution and morphology protein 12 (MDM12, Q92328); Cardiolipin synthase (CMP-forming) (CRD1, Q07560); lipase Cldp1 (CENPK1137D_3078, N1P9W4); transacylase Taz1p (CENPK1137D_1833, N1NWI7)

## Metabolites
(2E)-Hexadecenoyl-CoA; 1-MLCL(0:0/16:0/16:0/16:0); 1-palmitoylglycerol 3-phosphate; 2-MLCL(16:0/16:0/16:0/0:0); CDP-DG(15:0/15:1(11Z)); CDP-DG(18:1(11Z)/24:0); CL(15:0/15:1(11Z)/18:1(11Z)/24:0); Coenzyme A; Cytidine monophosphate; Cytidine triphosphate; Glycerol 3-phosphate; Glycerone phosphate; Hydrogen Ion; NADP; NADPH; PA(15:0/15:1(11Z)); PG(15:0/15:1(11Z)); PGP(15:0/15:1(11Z)); Palmityl-CoA; Phosphate; Pyrophosphate; Water

## Description
The biosynthesis of cardiolipin (CL) begins in the endoplasmic reticulum. Glycerone phosphate interacts with an NADPH resulting in the release of NADP and glycerol 3-phosphate. Glycerol 3-phosphate reacts with glycerol-3-phosphate O-acyltransferase resulting in the release of 1-acyl-sn-glycerol 3-phosphate (lysophosphatidic acid or LysoPA). The resulting compound reacts with an acyl-CoA via lysophosphatidate acyltransferase, resulting in the release of a phosphatidic acid (PA or 1,2-diacyl-sn-glycerol 3-phosphate). Phosphatidic acid is transported to the mitochondrial outer membrane. Once in, it gets transported into the mitochondrial inner membrane. The phosphatidic acid reacts with cytidine triphosphate through a phosphatidate cytidyltransferase resulting in the release of a CDP-diacylglycerol (CDP-DG). The resulting compound reacts with a glycerol 3-phosphate through a CDP-diacylglycerol-glycerol-3-phosphate 3-phosphatidyltransferase resulting in the release of cytidine monophosphate and phosphatidylglycerophosphate (PGP). PGP reacts with phosphatidylglycerophosphatase GEP4 resulting in the release of phosphatidylglycerol (PG). PG reacts with a CDP-DG through a cardiolipin synthase resulting in the release of CL and cytidine monophosphate. Cardiolipin remodelling begins with the removal of an acyl chain to form 1-monolysocardiolipin (1-MLCL) via the lipase Cld1p. This is followed by the enzyme Taz1p transferring an acyl chain from a phospholipid (e.g. phosphatidylcholine) to reform cardiolipin.

## References
PMID 8196651, PMID 7961476, PMID 15210723, PMID 7476212, PMID 8789261, PMID 9169874, PMID 11544256, PMID 8196765, PMID 24374639, PMID 7608137, PMID 1332308, PMID 8972579, PMID 8203164

Pathway: Cardiolipin Biosynthesis CL(15:0/15:1(11Z)/18:1(11Z)/24:0) (SMP0010725, PW011583)